Pantothenate and CoA biosynthesis in Cutibacterium acnes KPA171202
Subsystem of 267747.3 (emmamglass/PATHGENN), a genome-scale metabolic model of Cutibacterium acnes KPA171202. It holds 12 reactions and 11 genes.
The model file names no subsystems; reactions are grouped by the subsystem or pathway that their identifiers have in BiGG, VMH, KEGG or MetaCyc, so a group may be only a fragment of its pathway.
Gene identifiers with a prefix, such as cacn:RN83_09285, appear to be sequence matches in KEGG and can belong to other species.

- CoA + apo-ACP ⇌ Adenosine 3-5-bisphosphate + ACP in the cytosol. CoA:apo-[acyl-carrier-protein] pantetheinephosphotransferase (EC 2.7.8.-, 2.7.8.7), encoded by cacn:RN83_09285 or ahm:TL08_17625.
- Pantoate + NADP ⇌ 2-Dehydropantoate + NADPH + H+ in the cytosol. (R)-Pantoate:NADP+ 2-oxidoreductase (EC 1.1.1.169), encoded by pac:PPA0985 or sdz:Asd1617_00381.
- Pantetheine + ATP ⇌ Phosphopantetheine + ADP + H+ in the cytosol. ATP:pantothenate 4'-phosphotransferase (EC 2.7.1.33, 2.7.1.34), encoded by pac:PPA1799.
- Phosphopantetheine + ATP → Dephospho-CoA + PPi in the cytosol. Pantetheine-Phosphate Adenylyltransferase (EC 2.7.7.3), encoded by pac:PPA1463.
- ATP + Dephospho-CoA → ADP + CoA + H+ in the cytosol. Dephospho-Coa Kinase (EC 2.7.1.24), encoded by pcn:TIB1ST10_04055.
- N-Pantothenoylcysteine + ATP ⇌ ADP + H+ + (R)-4'-Phosphopantothenoyl-L-cysteine in the cytosol. ATP:pantothenate 4'-phosphotransferase (EC 2.7.1.33), encoded by pac:PPA1799.
- (R)-4'-Phosphopantothenoyl-L-cysteine + H+ → CO2 + Phosphopantetheine in the cytosol. N-[(R)-4'-Phosphopantothenoyl]-L-cysteine carboxy-lyase (EC 4.1.1.36), encoded by pac:PPA1192.
- 2 Pyruvate + H+ → CO2 + ALCTT in the cytosol. Acetolactate Synthase (EC 2.2.1.6), encoded by prl:BCB70_03490 or pcn:TIB1ST10_07070.
- ALCTT + NADPH + H+ ⇌ 2,3-Dihydroxy-isovalerate + NADP in the cytosol. 2,3-Dihydroxy-3-Methylbutanoate:Nadp+ Oxidoreductase (Isomerizing) (EC 1.1.1.86), encoded by pac:PPA1372.
- H2O [cytosol] + ATP [cytosol] + PAN [extracellular] → ADP [cytosol] + Phosphate [cytosol] + H+ [cytosol] + PAN [cytosol]. ATP:pantothenate 4-phosphotransferase, no gene assigned.
- PAN + ATP ⇌ ADP + H+ + 4-phosphopantothenate in the cytosol. ATP:pantothenate 4'-phosphotransferase (EC 2.7.1.33), encoded by pac:PPA1799.
- 4-phosphopantothenate + CTP + L-Cysteine → PPi + CMP + 2 H+ + (R)-4'-Phosphopantothenoyl-L-cysteine in the cytosol. (R)-4'-Phosphopantothenate:L-Cysteine Ligase (EC 6.3.2.5), encoded by pac:PPA1192.